Thiamine metabolism in Saccharomyces cerevisiae S288C
Subsystem of The Consensus Genome-Scale Metabolic Model of Yeast (hongzhonglu/digital_cell_course), a genome-scale metabolic model of Saccharomyces cerevisiae S288C. It holds 11 reactions and 7 genes.

1. thiamin diphosphatase (r_1032), EC 3.1.3.2
   2 H2O + TDP → H+ + 2 phosphate + thiamine  (extracellular)
   Genes: PHO3
   MetaNetX MNXR138860
   Note: MetaNetX ID curated (PR #220)

2. thiamin phosphatase (r_1033), EC 3.1.3.2
   H2O + TMP → phosphate + thiamine  (extracellular)
   Genes: PHO3
   KEGG R02135; MetaNetX MNXR104823

3. 4-amino-5-hydroxymethyl-2-methylpyrimidine synthetase (r_1603)
   5'-phosphoribosyl-5-aminoimidazole → 4-amino-5-hydroxymethyl-2-methylpyrimidine + glycolaldehyde + H+ + phosphate  (cytoplasm)
   Genes: THI5
   MetaNetX MNXR95632
   Note: model.S(601,2491) curated (PR #222)

4. hydroxymethylpyrimidine kinase (ATP) (r_0561), EC 2.7.1.49, 2.7.4.7
   4-amino-5-hydroxymethyl-2-methylpyrimidine + ATP → 4-amino-2-methyl-5-phosphomethylpyrimidine + ADP + H+  (cytoplasm)
   Genes: THI20 or THI21 or THI22
   KEGG R03471; MetaNetX MNXR100664

5. phosphomethylpyrimidine kinase (r_0903), EC 2.7.1.49, 2.7.4.7
   4-amino-2-methyl-5-phosphomethylpyrimidine + ATP → 4-amino-2-methyl-5-diphosphomethylpyrimidine + ADP  (cytoplasm)
   Genes: THI20 or THI21 or THI22
   Evidence: PMID 10383756
   KEGG R04509; MetaNetX MNXR103045

6. thiamine-phosphate diphosphorylase (r_1036), EC 2.5.1.3, 2.7.1.50
   4-amino-2-methyl-5-diphosphomethylpyrimidine + 4-methyl-5-(2-phosphonooxyethyl)thiazole + H+ → diphosphate + TMP  (cytoplasm)
   Genes: THI6
   KEGG R03223; MetaNetX MNXR104908

7. thiamine-phosphate kinase (r_2069)
   ATP + TMP → ADP + TDP  (cytoplasm)
   KEGG R00617; MetaNetX MNXR104907

8. thiaminase (r_2065)
   H2O + thiamine → 4-amino-5-hydroxymethyl-2-methylpyrimidine + 5-(2-hydroxyethyl)-4-methylthiazole + H+  (cytoplasm)
   KEGG R02133; MetaNetX MNXR104901

9. thiazole phosphate synthesis (ribose 5-phosphate) (r_2070)
   H+ + L-cysteine + L-glycine + O-acetyl-L-homoserine + ribose-5-phosphate → 4-methyl-5-(2-phosphonooxyethyl)thiazole + acetate + ammonium + CO2 + gamma-aminobutyrate + 3 H2O + pyruvate  (cytoplasm)
   MetaNetX MNXR104860

10. thiazole phosphate synthesis (xylulose 5-phosphate) (r_2071)
   D-xylulose 5-phosphate + H+ + L-cysteine + L-glycine + O-acetyl-L-homoserine → 4-methyl-5-(2-phosphonooxyethyl)thiazole + acetate + ammonium + CO2 + gamma-aminobutyrate + 3 H2O + pyruvate  (cytoplasm)
   MetaNetX MNXR104859

11. farnesyl diphosphatase (r_4768), EC 3.1.7.6
   farnesyl diphosphate + H2O → diphosphate + farnesol  (cytoplasm)
   Genes: PHO8
   Note: New rxns from databases curation (PR #304)

Genes: THI20, THI21, THI22, PHO3, THI6, THI5, PHO8